One subsystem of Path2Models BMID000000141314, a genome-scale metabolic model of Vibrio cholerae serotype O1 (strain M66-2): 11 reactions and 14 genes.
The model assigns no subsystems; reactions are grouped by the KEGG pathway of their KEGG reaction, so a group may be only a fragment of its pathway. Arrows are two-way because the pipeline did not curate directions.

1. (S)-3-Hydroxybutanoyl-CoA hydro-lyase, EC 4.2.1.-, 4.2.1.116, 4.2.1.17, 4.2.1.55
   H2O + crotonoyl-CoA(4-) <-> (S)-3-hydroxybutanoyl-CoA(4-)  (intracellular)
   Genes: VCM66_1002 or VCM66_2678

2. (S)-3-Hydroxybutanoyl-CoA:NAD+ oxidoreductase, EC 1.1.1.157, 1.1.1.211, 1.1.1.35
   H(+) + NADH(2-) + acetoacetyl-CoA(4-) <-> (S)-3-hydroxybutanoyl-CoA(4-) + NAD(+)  (intracellular)
   Genes: VCM66_1002 or VCM66_2678

3. 2-oxoadipate dehydrogenase complex, EC 1.2.1.52, 1.2.4.2, 1.8.1.4, 2.3.1.61
   CoA + 2-oxoadipate(2-) + NAD(+) <-> NADH(2-) + CO(2) + glutaryl-CoA(5-)  (intracellular)
   Genes: VCM66_2011

4. Indole-3-acetaldehyde:NAD+ oxidoreductase, EC 1.2.1.3
   H2O + indole-3-acetaldehyde + NAD(+) <-> 2 H(+) + NADH(2-) + indole-3-acetate  (intracellular)
   Genes: VCM66_0777 or VCM66_1742 or MetaCyc_GJAW_3793_MONOMER or MetaCyc_GJAW_835_MONOMER or MetaCyc_GJAW_1805_MONOMER

5. 5-Hydroxyindoleacetaldehyde:NAD+ oxidoreductase, EC 1.2.1.3
   2 H(+) + NADH(2-) + (5-hydroxyindol-3-yl)acetate <-> (5-hydroxyindol-3-yl)acetaldehyde + H2O + NAD(+)  (intracellular)
   Genes: VCM66_0777 or VCM66_1742 or MetaCyc_GJAW_3793_MONOMER or MetaCyc_GJAW_835_MONOMER or MetaCyc_GJAW_1805_MONOMER

6. 5-hydroxyindoleacetaldehyde:oxygen oxidoreductase, EC 1.2.3.1
   H(+) + (5-hydroxyindol-3-yl)acetate + hydrogen peroxide <-> (5-hydroxyindol-3-yl)acetaldehyde + H2O + dioxygen  (intracellular)
   Genes: VCM66_0777 or VCM66_1742

7. R02670, EC 1.11.1.21, 1.11.1.6
   2 H(+) + 2 hydrogen peroxide + 2 superoxide + Cinnavalininate <-> 2 3-hydroxyanthranilate + 4 dioxygen  (intracellular)
   Genes: VCM66_1525 or VCM66_1501

8. Acetyl-CoA:acetyl-CoA C-acetyltransferase, EC 2.3.1.16, 2.3.1.9
   CoA + acetoacetyl-CoA(4-) <-> 2 acetyl-CoA(4-)  (intracellular)
   Genes: VCM66_A0648

9. L-tryptophan indole-lyase (deaminating; pyruvate-forming), EC 4.1.99.1
   H2O + L-tryptophan zwitterion <-> NH4(+) + pyruvate + indole  (intracellular)
   Genes: VCM66_A0159 or MetaCyc_GJAW_2938_MONOMER

10. L-Tryptophan:2-oxoglutarate aminotransferase, EC 2.6.1.27
   2-oxoglutarate + L-tryptophan zwitterion <-> 3-(indol-3-yl)pyruvate + L-glutamate  (intracellular)
   Genes: MetaCyc_GJAW_3240_MONOMER

11. R04293
   H2O + quinolinate(2-) <-> cis,cis-2-amino-3-(3-oxoprop-1-enyl)but-2-enedioate  (intracellular)

Subsystem: Tryptophan metabolism